A KEGG organism pathway
Organism: Thermotoga maritima Tma200 (Prokaryotes > Bacteria > Thermotogota > Thermotoga)
Derived from the reference map by orthology, which does not show that the pathway is active here.

## Reactions
* beta-D-Glucuronoside => D-Glucuronate. H2O + beta-D-Glucuronoside <=> D-Glucuronate + Alcohol (R01478, EC 3.2.1.31). Catalysed by beta-glucuronidase: THMC_1084.
* L-Ribulose 5-phosphate <=> D-Xylulose 5-phosphate (R05850, EC 5.1.3.4). Catalysed by L-ribulose-5-phosphate 4-epimerase: THMC_0290.

This pathway is Ascorbate and aldarate metabolism - Thermotoga maritima Tma200.
KEGG pathway tmx00053
Class: Metabolism > Carbohydrate metabolism
